One subsystem of 548479.6 (emmamglass/ProbioticsAndWomensHealth), a genome-scale metabolic model of Mobiluncus curtisii ATCC 43063: 6 reactions and 7 genes.
The model file names no subsystems; reactions are grouped by the subsystem or pathway that their identifiers have in BiGG, VMH, KEGG or MetaCyc, so a group may be only a fragment of its pathway.
Identifiers like mcu:HMPREF0573_11778 are KEGG genes, often of other species, which seem to stand in for this genome's matching genes.

1. 5'-deoxy-5-fluorocytidine aminohydrolase, EC 3.5.4.5
   5'-Deoxy-5-fluorocytidine + H2O + H+ <-> Doxifluridine + NH3  (cytosol)
   Genes: mcu:HMPREF0573_11778

2. 6-Methylthiopurine 5'-Monophosphate Ribonucleotide:Diphosphate Phospho-D-Ribosyltransferase, EC 2.4.2.8
   6-Methylmercaptopurine + PRPP <-> 6-Methylthioinosine-5'-monophosphate + PPi + H+  (cytosol)
   Genes: mcu:HMPREF0573_10369

3. 6-Thioinosine 5'-Monophosphate:Diphosphate Phospho-D-Ribosyltransferase, EC 2.4.2.8
   Mercaptopurine + PRPP <-> 6-Thioinosine 5'-monophosphate + PPi + H+  (cytosol)
   Genes: mcu:HMPREF0573_10369

4. 6-thioinosine 5'-monophosphate:NAD+ oxidoreductase, EC 1.1.1.205
   6-Thioinosine 5'-monophosphate + H2O + NAD <-> 6-Thioxanthine 5'-monophosphate + NADH + H+  (cytosol)
   Genes: tpie:A7C91_05305 or mcu:HMPREF0573_11534 or mett:CIT01_09975 or mcu:HMPREF0573_11530

5. 6-Thioxanthine 5'-Monophosphate:L-Glutamine Amido-Ligase (Amp-Forming), EC 6.3.5.2
   H2O + ATP + L-Glutamine + 6-Thioxanthine 5'-monophosphate <-> 6-Thioguanosine monophosphate + PPi + AMP + L-Glutamate + 3 H+  (cytosol)
   Genes: mcu:HMPREF0573_10214

6. 6-Thioguanosine Monophosphate:Diphosphate Phospho-D-Ribosyltransferase, EC 2.4.2.8
   Thioguanine + PRPP <-> PPi + H+ + 6-Thioguanosine monophosphate  (cytosol)
   Genes: mcu:HMPREF0573_10369

Genes: tpie:A7C91_05305, mcu:HMPREF0573_11534, mett:CIT01_09975, mcu:HMPREF0573_11530, mcu:HMPREF0573_10214, mcu:HMPREF0573_11778, mcu:HMPREF0573_10369

Subsystem: Drug metabolism - other enzymes